ROS detoxification in Escherichia coli DEC7A
Subsystem of AGORA2 Escherichia coli DEC7A, a genome-scale metabolic model of Escherichia coli DEC7A, version 2.01. It holds 3 reactions and 9 genes.

1. Superoxide Dismutase (SPODM), EC 1.15.1.1
   2 H+ + 2 superoxide => Hydrogen peroxide + O2  (cytosol)
   Genes: ECDEC7A_RS02205 or (WP_000007283.1 or ECDEC7A_RS14175) or ECDEC7A_RS14220 or WP_001297064.1 or WP_001296937.1

2. hydrogen peroxide reductase (thioredoxin) (THIORDXi), EC 1.11.1.7
   Hydrogen peroxide + Reduced thioredoxin => 2 H2O + Oxidized thioredoxin  (cytosol)
   Genes: ECDEC7A_RS02840

3. Hydrogen-Peroxide:Hydrogen-Peroxide Oxidoreductase Ec:1.11.1.6 (r0010)
   2 Hydrogen peroxide => 2 H2O + O2  (cytosol)
   Genes: (ECDEC7A_RS02020 or ECDEC7A_RS13800) or (ECDEC7A_RS02020 or ECDEC7A_RS13800)